A KEGG organism pathway
Organism: Pantoea ananatis AJ13355 (Prokaryotes > Bacteria > Enterobacteria > Pantoea)
The steps and any description are KEGG's general ones. This genome's genes are matched to them by orthology.

Reactions:
* 5-Aminopentanoate <=> 5-Oxopentanoate. 5-Aminopentanoate + 2-Oxoglutarate <=> 5-Oxopentanoate + L-Glutamate (R02274, EC 2.6.1.48). Catalysed by 4-aminobutyrate aminotransferase / (S)-3-amino-2-methylpropionate transaminase / 5-aminovalerate transaminase: gabT (PAJ_1706).
* 5-Oxopentanoate <=> Glutarate. 5-Oxopentanoate + NAD+ + H2O <=> Glutarate + NADH + H+ (R02401, EC 1.2.1.20). Catalysed by succinate-semialdehyde dehydrogenase / glutarate-semialdehyde dehydrogenase: ssdA (PAJ_0731), gabD (PAJ_1718), gabD (PAJ_2780).
* Crotonoyl-CoA => (S)-3-Hydroxybutanoyl-CoA. (S)-3-Hydroxybutanoyl-CoA <=> Crotonoyl-CoA + H2O (R03026, EC 4.2.1.17). Catalysed by 3-hydroxyacyl-CoA dehydrogenase / enoyl-CoA hydratase / 3-hydroxybutyryl-CoA epimerase: fadJ (PAJ_1982); 3-hydroxyacyl-CoA dehydrogenase / enoyl-CoA hydratase / 3-hydroxybutyryl-CoA epimerase / enoyl-CoA isomerase: fadB (PAJ_3361).
* (S)-3-Hydroxybutanoyl-CoA <=> Acetoacetyl-CoA. (S)-3-Hydroxybutanoyl-CoA + NAD+ <=> Acetoacetyl-CoA + NADH + H+ (R01975, EC 1.1.1.35). Catalysed by 3-hydroxyacyl-CoA dehydrogenase / enoyl-CoA hydratase / 3-hydroxybutyryl-CoA epimerase: fadJ; 3-hydroxyacyl-CoA dehydrogenase / enoyl-CoA hydratase / 3-hydroxybutyryl-CoA epimerase / enoyl-CoA isomerase: fadB.
* L-Lysine <=> D-Lysine (R00460, EC 5.1.1.10). Catalysed by amino-acid racemase: ygeA (PAJ_p0209).
* 2-Oxoadipate => (R)-2-Hydroxyglutarate. 2-Oxoadipate + Oxygen <=> (R)-2-Hydroxyglutarate + CO2 (R13011, EC 1.13.11.93). Catalysed by 2-oxoadipate dioxygenase/decarboxylase: ydcJ (PAJ_1318).
* [Dihydrolipoyllysine-residue succinyltransferase] S-glutaryldihydrolipoyllysine => Glutaryl-CoA. Glutaryl-CoA + Enzyme N6-(dihydrolipoyl)lysine <=> CoA + [Dihydrolipoyllysine-residue succinyltransferase] S-glutaryldihydrolipoyllysine (R02571, EC 2.3.1.61). Catalysed by 2-oxoglutarate dehydrogenase E2 component (dihydrolipoamide succinyltransferase): sucB (PAJ_0497).
* Enzyme N6-(dihydrolipoyl)lysine => Enzyme N6-(lipoyl)lysine. Enzyme N6-(dihydrolipoyl)lysine + NAD+ <=> Enzyme N6-(lipoyl)lysine + NADH + H+ (R07618, EC 1.8.1.4). Catalysed by dihydrolipoyl dehydrogenase: lpdA (PAJ_0093).
* L-Lysine => Cadaverine. L-Lysine <=> Cadaverine + CO2 (R00462, EC 4.1.1.18). Catalysed by lysine decarboxylase: ldcC (PAJ_0157).
* L-Hydroxylysine => 5-Phosphooxy-L-lysine. GTP + L-Hydroxylysine <=> GDP + 5-Phosphooxy-L-lysine (R03378, EC 2.7.1.81). Catalysed by hydroxylysine kinase: PAJ_1149.
* 4-Trimethylammoniobutanal => 4-Trimethylammoniobutanoate. 4-Trimethylammoniobutanal + NAD+ + H2O <=> 4-Trimethylammoniobutanoate + NADH + H+ (R03283, EC 1.2.1.3). Catalysed by aldehyde dehydrogenase (NAD+): aldA (PAJ_1274), betB (PAJ_1717).

This pathway is Lysine degradation - Pantoea ananatis AJ13355.
KEGG pathway paj00310
Class: Metabolism > Amino acid metabolism
